One subsystem of AGORA2 Clostridioides difficile 2007855, a genome-scale metabolic model of Clostridioides difficile 2007855, version 2.01: 9 reactions and 11 genes.

1. D-Fructose 1-Phosphate D-Glyceraldehyde-3-Phosphate-Lyase, EC 4.1.2.13
   D-Fructose 1-phosphate ⇌ Dihydroxyacetone phosphate + D-Glyceraldehyde  (cytosol)
   Genes: Clostridium_difficile_2007855.RAST.CDS.3148 or Clostridium_difficile_2007855.RAST.CDS.407

2. mannitol-1-phosphate 5-dehydrogenase, EC 1.1.1.17
   D-Mannitol 1-phosphate + NAD+ ⇌ D-Fructose 6-phosphate + H+ + NADH  (cytosol)
   Genes: Clostridium_difficile_2007855.RAST.CDS.2320

3. Mannose-6-Phosphate Isomerase, EC 5.3.1.8
   D-Mannose 6-phosphate ⇌ D-Fructose 6-phosphate  (cytosol)
   Genes: Clostridium_difficile_2007855.RAST.CDS.2494

4. sorbitol-6-phosphate dehydrogenase, EC 1.1.1.140
   NAD+ + D-Sorbitol 6-phosphate ⇌ D-Fructose 6-phosphate + H+ + NADH  (cytosol)
   Genes: Clostridium_difficile_2007855.RAST.CDS.762 or Clostridium_difficile_2007855.RAST.CDS.2412

5. Mannose-1-Phosphate Guanylyltransferase (GDP), EC 2.7.7.22
   GDP + H+ + D-Mannose 1-phosphate → GDP-alpha-D-mannose(2-) + phosphate  (cytosol)
   Genes: Clostridium_difficile_2007855.RAST.CDS.2784

6. Phosphomannomutase, EC 5.4.2.8
   D-Mannose 1-phosphate ⇌ D-Mannose 6-phosphate  (cytosol)
   Genes: Clostridium_difficile_2007855.RAST.CDS.1594 or Clostridium_difficile_2007855.RAST.CDS.2785

7. D-Sorbitol Dehydrogenase (D-Fructose Producing), EC 1.1.1.14, 1.1.1.15
   NAD+ + D-glucitol → D-Fructose + H+ + NADH  (cytosol)

8. Hexokinase (D-Fructose:ATP), EC 2.7.1.1, 2.7.1.4
   ATP + D-Fructose → ADP + D-Fructose 6-phosphate + H+  (cytosol)
   Genes: Clostridium_difficile_2007855.RAST.CDS.1840

9. xylose isomerase, EC 5.3.1.5
   D-glucose ⇌ D-Fructose  (cytosol)
   Genes: Clostridium_difficile_2007855.RAST.CDS.3059

Subsystem: Fructose and mannose metabolism